iCZ843_M_2 (abzuniga22/gem3): Reactions with no subsystem (part 5 of 6)
Organism: an organism or community that the file does not name
573 reactions and 361 genes.

- (R)-2,3-Dihydroxy-3-methylbutanoate → 3-Methyl-2-oxobutanoate + H2O in the chloroplast. dihydroxy-acid dehydratase, 3-Methyl-2-oxobutanoate, chloroplast, encoded by maker_Scaffold_449-augustus-gene-0.26.
- ATP + L-Leucine + tRNA(Leu) → AMP + L-Leucyl-tRNA(Leu) + Diphosphate in the cytoplasm. leucine---tRNA ligase, encoded by (maker_Scaffold_1250-snap-gene-0.69) or (maker_Scaffold_1606-snap-gene-0.29).
- ATP + tRNA(Val) + L-Valine → AMP + Diphosphate + L-Valyl-tRNA(Val) in the cytoplasm. valine---tRNA ligase, encoded by (genemark_Scaffold_853-abinit-gene-0.11) or (maker_Scaffold_1214-augustus-gene-0.73).
- Hydroxymethylglutaryl-CoA ⇌ 3-Methylglutaconyl-CoA + H2O in the mitochondrion. methylglutaconyl-coa hydratase, encoded by maker_Scaffold_555-augustus-gene-0.36.
- H2O + Pyridoxamine phosphate → Phosphate + Pyridoxamine in the cytoplasm. Pyridoxamine-5'-phosphate phosphohydrolase, encoded by genemark_Scaffold_803-abinit-gene-0.16.
- L-Serine ⇌ ser-D in the cytoplasm. serine racemase, encoded by maker_Scaffold_221-snap-gene-0.95. Closed in the default model.
- ser-D → Ammonium + Pyruvate in the cytoplasm. D-serine dehydrase, encoded by (maker_Scaffold_732-augustus-gene-0.46) or (maker_Scaffold_221-snap-gene-0.95).
- L-Homocysteine + L-Serine → L-Cystathionine + H2O in the chloroplast. L-serine hydro-lyase; Cystathionine beta-synthase, encoded by maker_Scaffold_732-augustus-gene-0.46.
- L-Cystathionine + H2O → 2-Oxobutanoate + L-Cysteine + Ammonium in the chloroplast. L-cystathionine cysteine-lyase, encoded by maker_Scaffold_732-augustus-gene-0.46.
- 2-(alpha-Hydroxyethyl)thiamine diphosphate + 2-Oxobutanoate → (S)-2-Aceto-2-hydroxybutanoate + Thiamine diphosphate in the chloroplast. acetolactate synthase, 2-Aceto-2-hydroxybutanoate forming, encoded by (maker_Scaffold_65-augustus-gene-0.278 and maker_Scaffold_2223-augustus-gene-0.15) or (maker_Scaffold_65-augustus-gene-0.278 and maker_Scaffold_93-snap-gene-0.57) or (maker_Scaffold_65-augustus-gene-0.278 and snap_masked_Scaffold_2223-abinit-gene-0.12).
- Mercaptopyruvate + sul → H+ + Pyruvate + Thiosulfate in the mitochondrion. 3-Mercaptopyruvate:cyanide sulfurtransferase, encoded by maker_Scaffold_1164-augustus-gene-0.62.
- ATP + CoA + Methylmalonate → AMP + Diphosphate + mmcoa-R in the mitochondrion. methylmalonate:CoA ligase (AMP-forming), encoded by genemark_Scaffold_805-abinit-gene-0.24.
- mmcoa-R ⇌ mmcoa-S in the mitochondrion. Methylmalonyl-CoA epimerase, encoded by maker_Scaffold_127-snap-gene-0.85.
- L-Arginine + H+ + H2O → L-Ornithine + Urea in the cytoplasm. L-Arginine amidinohydrolase, no gene assigned.
- H+ + H2O + Urea → CO2 + 2 Ammonium in the cytoplasm. Urea amidohydrolase, no gene assigned.
- 4-Aminobutanal + H2O + NAD+ → 4-Aminobutanoate + 2 H+ + NADH in the mitochondrion. aminobutyraldehyde dehydrogenase, encoded by maker_Scaffold_1569-snap-gene-0.37.
- H2O + O2 + L-Phenylalanine → Hydrogen peroxide + Ammonium + Phenylpyruvate in the chloroplast. L-Phenylalanine:oxygen oxidoreductase (deaminating), encoded by maker_Scaffold_65-snap-gene-0.312.
- H2O + O2 + L-Tyrosine → 3-(4-Hydroxyphenyl)pyruvate + Hydrogen peroxide + Ammonium in the chloroplast. L-Tyrosine:oxygen oxidoreductase (deaminating), encoded by maker_Scaffold_65-snap-gene-0.312.
- Ascorbate + Hydrogen peroxide → Dehydroascorbate + 2 H2O in the thylakoid. L-ascorbate peroxidase, encoded by maker_Scaffold_556-augustus-gene-0.48.
- H2O + stc → D-Galactose + Raffinose in the cytoplasm. stachyose galactohydrolase, cytosol, encoded by (augustus_masked_Scaffold_151-abinit-gene-0.1) or (maker_Scaffold_78-snap-gene-0.313).
- D-Galactose + O2 → Hydrogen peroxide + galctn-D in the cytoplasm. galactose oxidase, encoded by maker_Scaffold_76-augustus-gene-0.239.
- H2O + Raffinose → D-Galactose + Sucrose in the cytoplasm. raffinose galactohydrolase, cytosol, encoded by (augustus_masked_Scaffold_151-abinit-gene-0.1) or (maker_Scaffold_78-snap-gene-0.313).
- H2O + Raffinose → beta-D-fructose + melib in the cytoplasm. raffinose fructohydrolase, encoded by genemark_Scaffold_1826-abinit-gene-0.6.
- H2O + melib → D-Galactose + alpha-D-glucose in the cytoplasm. melibiose galactohydrolase (glc-A), cytosol, encoded by (augustus_masked_Scaffold_151-abinit-gene-0.1) or (maker_Scaffold_78-snap-gene-0.313).
- H2O + melib → D-Galactose + beta-D-glucose in the cytoplasm. melibiose galactohydrolase (glc-B), cytosol, encoded by (augustus_masked_Scaffold_151-abinit-gene-0.1) or (maker_Scaffold_78-snap-gene-0.313).
- ATP + beta-D-glucose → ADP + beta-D-glucose 6-phosphate + H+ in the cytoplasm. Glucokinase/hexokinase (glc-B), encoded by maker_Scaffold_772-augustus-gene-0.100.
- beta-D-glucose 6-phosphate ⇌ beta-D-Fructose 6-phosphate in the cytoplasm. glucose-6-phosphate isomerase (g6p-B), encoded by maker_Scaffold_1569-augustus-gene-0.34.
- ATP + beta-D-Fructose 6-phosphate → ADP + beta-D-Fructose 1,6-bisphosphate + H+ in the cytoplasm. phosphofructokinase, cytosol, encoded by maker_Scaffold_145-snap-gene-0.55.
- Glyoxylate + H+ + NADH → Glycolate + NAD+ in the chloroplast. Glycerate dehydrogenase, chloroplast, encoded by maker_Scaffold_145-augustus-gene-0.53.
- H+ + NADH + hpyr → (R)-Glycerate + NAD+ in the chloroplast. Glycerate dehydrogenase, chloroplast, encoded by maker_Scaffold_145-augustus-gene-0.53.
- FAD + H2O ⇌ AMP + FMN + 3 H+ in the cytoplasm. FAD diphosphatase, encoded by maker_Scaffold_44-augustus-gene-0.186.
- FMN + H2O → Phosphate + Riboflavin in the cytoplasm. riboflavin-5-phosphate phosphohydrolase (acid optimum), encoded by maker_Scaffold_354-augustus-gene-0.71.
- ATP + Riboflavin → ADP + FMN + H+ in the cytoplasm. ATP:riboflavin 5'-phosphotransferase, encoded by maker_Scaffold_1118-augustus-gene-0.18.
- NAD+ + D-Sorbitol → beta-D-fructose + H+ + NADH in the chloroplast. D-glucitol:NAD+ 2-oxidoreductase, encoded by maker_Scaffold_368-snap-gene-0.44.
- 1-alpha-D-Galactosyl-myo-inositol + H2O → D-Galactose + myo-Inositol in the cytoplasm. 3-O-alpha-D-galactosyl-1D-myo-inositol galactohydrolase, cytosol, encoded by (augustus_masked_Scaffold_151-abinit-gene-0.1) or (maker_Scaffold_78-snap-gene-0.313).
- myo-Inositol + O2 → D-Glucuronate + H+ + H2O in the cytoplasm. myo-Inositol:oxygen oxidoreductase, encoded by augustus_masked_Scaffold_78-abinit-gene-0.10.
- H2O + stc → beta-D-fructose + mnt in the cytoplasm. stachyose fructohydrolase, encoded by genemark_Scaffold_1826-abinit-gene-0.6.
- H2O + mnt → D-Galactose + melib in the cytoplasm. manninotriose galactohydrolase, cytosol, encoded by (augustus_masked_Scaffold_151-abinit-gene-0.1) or (maker_Scaffold_78-snap-gene-0.313).
- ADP + ATP + H+ → Phosphate + ap4a in the cytoplasm. ADP:ATP adenylyltransferase, no gene assigned.
- H2O + ap4a → 2 ADP + 2 H+ in the cytoplasm. bis(5-nucleosyl)-tetraphosphatase (symmetrical), no gene assigned.
- H2O + apppa → ADP + AMP + 2 H+ in the cytoplasm. bis(5-adenosyl)-triphosphatase, encoded by snap_masked_Scaffold_346-abinit-gene-0.76.
- H2O + 1-hexadecanoyl,2-(11Z)-octadecenoyl-sn-glycerol 3-phosphate → Phosphate + 1,2-Diacyl-sn-glycerol (1-hexadecanoyl,2-(11Z)-octadecenoyl, 16:0/18:1(11Z)) in the chloroplast. phosphatidate phosphatase (16:0/18:1(11z)), chloroplast, encoded by (maker_Scaffold_1521-augustus-gene-0.24) or (maker_Scaffold_1571-augustus-gene-0.57).
- 5-amino-1-(5-phospho-D-ribosyl)imidazole + S-Adenosyl-L-methionine → Formate + 2 H+ + L-Methionine + Carbon monoxide + 5-Deoxyadenosine + 4-Amino-2-methyl-5-phosphomethylpyrimidine in the chloroplast. 4-amino-2-methyl-5-phosphomethylpyrimidine synthetase (S-Adenosyl-L-methionine using), encoded by maker_Scaffold_1050-augustus-gene-0.33.
- S-Adenosyl-L-methionine + Malonyl-[acyl-carrier protein] → S-Adenosyl-L-homocysteine + H+ + Malonyl-[acyl-carrier protein] methyl ester in the chloroplast. malonyl-[acyl-carrier protein] O-methyltransferase, encoded by maker_Scaffold_1276-snap-gene-0.44.
- Malonyl-[acyl-carrier protein] + Malonyl-[acyl-carrier protein] methyl ester → acyl carrier protein + CO2 + 3-Ketoglutaryl-[acyl-carrier protein] methyl ester in the chloroplast. malonyl-[acyl-carrier protein]-methyl-ester:malonyl-[acyl-carrier protein] C-acyltransferase, encoded by (genemark_Scaffold_2003-abinit-gene-0.4) or (maker_Scaffold_805-augustus-gene-0.126) or (maker_Scaffold_3095-snap-gene-0.8).
- H+ + NADPH + 3-Ketoglutaryl-[acyl-carrier protein] methyl ester → NADP+ + 3-Hydroxyglutaryl-[acyl-carrier protein] methyl ester in the chloroplast. 3-hydroxyglutaryl-[acp]-methyl-ester:NADP+ oxidoreductase, encoded by (maker_Scaffold_945-augustus-gene-0.41) or (maker_Scaffold_102-augustus-gene-0.32).
- 3-Hydroxyglutaryl-[acyl-carrier protein] methyl ester → H2O + Enoylglutaryl-[acyl-carrier protein] methyl ester in the chloroplast. 3-hydroxyglutaryl-[acp]-methyl-ester hydro-lyase, encoded by genemark_Scaffold_793-abinit-gene-0.10.
- H+ + NADPH + Enoylglutaryl-[acyl-carrier protein] methyl ester → NADP+ + Glutaryl-[acyl-carrier protein] methyl ester in the chloroplast. glutaryl-[acp]-methyl-ester:NADP+ oxidoreductase, encoded by maker_Scaffold_224-augustus-gene-0.64.
- Malonyl-[acyl-carrier protein] + Glutaryl-[acyl-carrier protein] methyl ester → acyl carrier protein + CO2 + 3-Ketopimeloyl-[acyl-carrier protein] methyl ester in the chloroplast. glutaryl-[acp]-methyl-ester:malonyl-[acyl-carrier protein] C-acyltransferase (decarboxylating), encoded by (genemark_Scaffold_2003-abinit-gene-0.4) or (maker_Scaffold_805-augustus-gene-0.126) or (maker_Scaffold_3095-snap-gene-0.8).
- H+ + NADPH + 3-Ketopimeloyl-[acyl-carrier protein] methyl ester → NADP+ + 3-Hydroxypimeloyl-[acyl-carrier protein] methyl ester in the chloroplast. 3-hydroxypimeloyl-[acp]-methyl-ester:NADP+ oxidoreductase, encoded by (maker_Scaffold_945-augustus-gene-0.41) or (maker_Scaffold_102-augustus-gene-0.32).
- 3-Hydroxypimeloyl-[acyl-carrier protein] methyl ester → H2O + Enoylpimeloyl-[acyl-carrier protein] methyl ester in the chloroplast. 3-hydroxypimeloyl-[acp]-methyl-ester hydro-lyase, encoded by genemark_Scaffold_793-abinit-gene-0.10.
- H+ + NADPH + Enoylpimeloyl-[acyl-carrier protein] methyl ester → NADP+ + Pimeloyl-[acyl-carrier protein] methyl ester in the chloroplast. pimelyl-[acyl-carrier protein]-methyl-ester:NADP+ oxidoreductase, encoded by maker_Scaffold_224-augustus-gene-0.64.
- H2O + Pimeloyl-[acyl-carrier protein] methyl ester → Pimeloyl-[acyl-carrier protein] + Methanol in the chloroplast. pimeloyl-[acyl-carrier protein]-methyl-ester hydrolase, no gene assigned.
- 2 S-Adenosyl-L-methionine + 2 Reduced ferredoxin + Octanoyl-ACP (n-C8:0ACP) + 2 Sulfur → 2 Oxidized ferredoxin + 2 L-Methionine + 2 5-Deoxyadenosine + Lipoyl-[acyl carrier protein] in the chloroplast. lipoic acid synthetase (octanoyl-ACP), encoded by maker_Scaffold_526-snap-gene-0.53.
- Lipoyl-[acyl carrier protein] + Apoprotein → acyl carrier protein + Protein N6-(lipoyl)lysine in the chloroplast. lipoyl(octanoyl) transferase (protein N6-octanoyltransferase), encoded by genemark_Scaffold_1280-abinit-gene-0.38.
- Octanoyl-ACP (n-C8:0ACP) + Apoprotein → acyl carrier protein + Protein N6-(octanoyl)lysine in the chloroplast. lipoyl(octanoyl) transferase (protein N6-lipoyltransferase), encoded by genemark_Scaffold_1280-abinit-gene-0.38.
- 2 S-Adenosyl-L-methionine + 2 Reduced ferredoxin + 2 Sulfur + Protein N6-(octanoyl)lysine → 2 Oxidized ferredoxin + 2 L-Methionine + 2 5-Deoxyadenosine + Protein N6-(lipoyl)lysine in the chloroplast. lipoic acid synthetase (protein N6-(octanoyl)lysine), encoded by maker_Scaffold_526-snap-gene-0.53.
- chorismate ⇌ Isochorismate in the chloroplast. isochorismate synthase, encoded by GL433836.1.246.
- 2-Oxoglutarate + H+ + Isochorismate → CO2 + 2-Succinyl-5-enolpyruvyl-6-hydroxy-3-cyclohexene-1-carboxylate in the chloroplast. 2-Succinyl-5-enolpyruvyl-6-hydroxy-3-cyclohexene-1-carboxylate synthase, encoded by GL433836.1.246.
- 2-Succinyl-5-enolpyruvyl-6-hydroxy-3-cyclohexene-1-carboxylate → Pyruvate + (1R,6R)-2-Succinyl-6-hydroxy-2,4-cyclohexadiene-1-carboxylate in the chloroplast. 2-succinyl-6-hydroxy-2,4-cyclohexadiene-1-carboxylate synthase, encoded by GL433836.1.246.
- (1R,6R)-2-Succinyl-6-hydroxy-2,4-cyclohexadiene-1-carboxylate → H2O + o-Succinylbenzoate in the chloroplast. 2-succinyl-6-hydroxy-2,4-cyclohexadiene-1-carboxylate synthase, encoded by GL433836.1.246.
- ATP + CoA + o-Succinylbenzoate → AMP + H+ + Diphosphate + O-Succinylbenzoyl-CoA in the chloroplast. o-succinylbenzoate-CoA ligase, encoded by maker_Scaffold_89-snap-gene-0.168.
- O-Succinylbenzoyl-CoA → CoA + 1,4-Dihydroxy-2-naphthoate in the chloroplast. naphthoate synthase, encoded by GL433858.1.123.
- 1,4-Dihydroxy-2-naphthoate + all-trans-Octaprenyl diphosphate → CO2 + Diphosphate + 2-Demethylmenaquinol 8 in the chloroplast. 1,4-dihydroxy-2-naphthoate octaprenyltransferase, encoded by maker_Scaffold_810-augustus-gene-0.28.
- S-Adenosyl-L-methionine + 2-Demethylmenaquinol 8 → S-Adenosyl-L-homocysteine + H+ + Menaquinol 8 in the chloroplast. S-adenosylmethione:2-demthylmenaquinole methyltransferase (menaquinone 8), encoded by maker_Scaffold_526-augustus-gene-0.52.
- Geranyl diphosphate + 7 Isopentenyl diphosphate → 7 H+ + 7 Diphosphate + all-trans-Nonaprenyl diphosphate in the chloroplast. all-trans-nonaprenyl-diphosphate synthase (geranyl diphosphate), encoded by maker_Scaffold_685-augustus-gene-0.118.
- trans,trans-Farnesyl diphosphate + 5 Isopentenyl diphosphate → 5 H+ + 5 Diphosphate + all-trans-Octaprenyl diphosphate in the chloroplast. octaprenyl pyrophosphate synthase, encoded by (maker_Scaffold_685-augustus-gene-0.118) or (maker_Scaffold_439-augustus-gene-0.170) or (genemark_Scaffold_1696-abinit-gene-0.4).
- all-trans-Octaprenyl diphosphate + 4-Hydroxybenzoate → H+ + Diphosphate + 3-Octaprenyl-4-hydroxybenzoate in the chloroplast. hydroxybenzoate octaprenyltransferase, encoded by maker_Scaffold_593-snap-gene-0.109.
- O2 + 2 3-Octaprenyl-4-hydroxybenzoate → 2 3-Octaprenyl-4,5-dihydroxybenzoate in the chloroplast. octaprenyldihydroxybenzoate synthesis, no gene assigned.
- S-Adenosyl-L-methionine + 3-Octaprenyl-4,5-dihydroxybenzoate → S-Adenosyl-L-homocysteine + H+ + 3-Octaprenyl-4-hydroxy-5-methoxybenzoate in the chloroplast. octaprenyldihydroxybenzoate methyltransferase, encoded by genemark_Scaffold_1298-abinit-gene-0.10.
- H+ + 3-Octaprenyl-4-hydroxy-5-methoxybenzoate → CO2 + 2-Octaprenyl-6-methoxyphenol in the chloroplast. octaprenylhydroxymethoxybenzoate carboxy-lyase, no gene assigned.
- 0.5 O2 + 2-Octaprenyl-6-methoxyphenol → 2-Octaprenyl-6-methoxy-1,4-benzoquinol in the chloroplast. 2-octaprenyl-6-methoxyphenol hydroxylase, encoded by maker_Scaffold_11-snap-gene-0.47.
- S-Adenosyl-L-methionine + 2-Octaprenyl-6-methoxy-1,4-benzoquinol → S-Adenosyl-L-homocysteine + H+ + 2-Octaprenyl-3-methyl-6-methoxy- 1,4-benzoquinol in the chloroplast. 2-octaprenyl-6-methoxy-benzoquinol methylase, encoded by maker_Scaffold_1482-snap-gene-0.15.
- H+ + NADPH + O2 + 2-Octaprenyl-3-methyl-6-methoxy- 1,4-benzoquinol → H2O + NADP+ + 2-Octaprenyl-3-methyl-5-hydroxy-6-methoxy-1,4-benzoquinol in the chloroplast. 2-octaprenyl-3-methyl-6-methoxy-1,4-benzoquinol hydroxylase, encoded by genemark_Scaffold_1790-abinit-gene-0.3.
- S-Adenosyl-L-methionine + 2-Octaprenyl-3-methyl-5-hydroxy-6-methoxy-1,4-benzoquinol → S-Adenosyl-L-homocysteine + H+ + Ubiquinol-8 in the chloroplast. 3-dimethylubiquinonol 3-methyltransferase, encoded by genemark_Scaffold_1298-abinit-gene-0.10.
- chorismate → Pyruvate + 4-Hydroxybenzoate in the chloroplast. chorismate pyruvate lyase, encoded by maker_Scaffold_149-augustus-gene-0.134.
- Violaxanthin → 9-cis-violaxanthin in the cytoplasm. 9-cis-violaxanthin synthesis, no gene assigned.
- O2 + 9-cis-violaxanthin → Xanthoxin + C25-Epoxy-apo-aldehyde in the cytoplasm. 9-cis-violaxanthin dioxygenase, encoded by maker_Scaffold_64-snap-gene-0.292.
- NAD+ + Xanthoxin → H+ + NADH + Abscisic aldehyde in the cytoplasm. xanthoxin dehydrogenase, encoded by genemark_Scaffold_1863-abinit-gene-0.6.
- H2O + O2 + Abscisic aldehyde → H+ + Hydrogen peroxide + Abscisate in the cytoplasm. abscisic-aldehyde oxidase, no gene assigned.
- 4alpha-Methylfecosterol → 24-Methylenelophenol in the cytoplasm. 24-Methylenelophenol synthesis, encoded by (maker_Scaffold_459-snap-gene-0.192) or (augustus_masked_Scaffold_234-abinit-gene-0.31).
- H2O + 24-Methylenelophenol → Episterol + Methanol in the cytoplasm. 24-Methylenelophenol oxidase, encoded by (maker_Scaffold_76-augustus-gene-0.253) or (maker_Scaffold_474-augustus-gene-0.106).
- NAD+ + Episterol → H+ + NADH + 5-Dehydroepisterol in the cytoplasm. episterol oxidase, encoded by maker_Scaffold_474-augustus-gene-0.106.
- H+ + NADH + 5-Dehydroepisterol → NAD+ + 24-Methylenecholesterol in the cytoplasm. 5-Dehydroepisterol reductase, encoded by maker_Scaffold_1237-snap-gene-0.34.
- Campesterol → Campest-4-en-3beta-ol in the cytoplasm. Delta5-3-ketosteroid isomerase, no gene assigned.
- NAD+ + Campest-4-en-3beta-ol → H+ + NADH + Campest-4-en-3-one in the cytoplasm. 3-beta-hydroxysteroid dehydrogenase, no gene assigned.
- H+ + NADPH + Campest-4-en-3-one → NADP+ + 5alpha-Campestan-3-one in the cytoplasm. 5alpha-campestan-3-one:NADP+ delta4-oxidoreductase, encoded by augustus_masked_Scaffold_255-abinit-gene-0.9.
- H+ + NADH + 5alpha-Campestan-3-one → NAD+ + Campestanol in the cytoplasm. campestanol synthesis, no gene assigned.
- H+ + NADPH + O2 + Campestanol → H2O + NADP+ + 6alpha-Hydroxycampestanol in the cytoplasm. campestanol hydroxylase, no gene assigned.
- NAD+ + 6alpha-Hydroxycampestanol → H+ + NADH + 6-Oxocampestanol in the cytoplasm. 6alpha-hydroxycampestanol dehydrogenase, no gene assigned.
- H+ + NADPH + O2 + 6-Oxocampestanol → H2O + NADP+ + Cathasterone in the cytoplasm. 6-oxocampestanol,NADPH:brassinosteroid C22alpha-hydroxylase, encoded by maker_Scaffold_1130-augustus-gene-0.26.
- H+ + NADPH + O2 + Cathasterone → H2O + NADP+ + Teasterone in the cytoplasm. cathasterone:brassinosteroid C23alpha-hydroxylase, encoded by maker_Scaffold_830-augustus-gene-0.41.
- NAD+ + Teasterone → H+ + NADH + 3-Dehydroteasterone in the cytoplasm. teasterone:brassinosteroid C3-oxidoreductase, encoded by (maker_Scaffold_648-augustus-gene-0.90) or (augustus_masked_Scaffold_777-abinit-gene-0.7).
- alpha-Linolenic acid, C18:3, n-3 + O2 → (9Z,11E,15Z)-(13S)-Hydroperoxyoctadeca-9,11,15-trienoate in the cytoplasm. linoleate 13S-lipoxygenase, encoded by GL433835.1.92.
- (9Z,11E,15Z)-(13S)-Hydroperoxyoctadeca-9,11,15-trienoate → H2O + (9Z,15Z)-(13S)-12,13-Epoxyoctadeca-9,11,15-trienoate in the cytoplasm. (9Z,11E,15Z)-(13S)-hydroperoxyoctadeca-9,11,15-trienoate 12,13-hydro-lyase, encoded by maker_Scaffold_1389-augustus-gene-0.53.
- (9Z,15Z)-(13S)-12,13-Epoxyoctadeca-9,11,15-trienoate → (15Z)-12-Oxophyto-10,15-dienoate in the cytoplasm. (9Z)-(13S)-12,13-Epoxyoctadeca-9,11,15-trienoate isomerase, no gene assigned.
- H+ + NADPH + (15Z)-12-Oxophyto-10,15-dienoate → NADP+ + 8-[(1R,2R)-3-Oxo-2-{(Z)-pent-2-enyl}cyclopentyl]octanoate in the cytoplasm. 12-oxophytodienoic acid reductase, encoded by maker_Scaffold_17-augustus-gene-0.42.
- ATP + CoA + 8-[(1R,2R)-3-Oxo-2-{(Z)-pent-2-enyl}cyclopentyl]octanoate → AMP + Diphosphate + OPC8-CoA in the cytoplasm. OPC-8:0 CoA ligase, encoded by maker_Scaffold_198-augustus-gene-0.150.
- FAD + OPC8-CoA → FADH2 + trans-2-Enoyl-OPC8-CoA in the cytoplasm. OPC-8:0 CoA:oxygen 2-oxidoreductase, encoded by (maker_Scaffold_149-augustus-gene-0.129) or (genemark_Scaffold_2362-abinit-gene-0.3) or (genemark_Scaffold_97-abinit-gene-0.20) or (maker_Scaffold_58-augustus-gene-0.54) or (maker_Scaffold_245-augustus-gene-0.27) or (genemark_Scaffold_1220-abinit-gene-0.13).
- H2O + trans-2-Enoyl-OPC8-CoA → 3-Hydroxy-OPC8-CoA in the cytoplasm. trans-2-enoyl-OPC-8:0 CoA hydratase, encoded by maker_Scaffold_1108-snap-gene-0.33.
- NAD+ + 3-Hydroxy-OPC8-CoA → H+ + NADH + 3-Oxo-OPC8-CoA in the cytoplasm. 3-hydroxy-OPC-8:0 CoA dehydrogenase, encoded by maker_Scaffold_1108-snap-gene-0.33.
- CoA + 3-Oxo-OPC8-CoA → Acetyl-CoA + OPC6-CoA in the cytoplasm. OPC-6:0 CoA:acetyl-CoA acyltransferase, encoded by maker_Scaffold_53-snap-gene-0.110.
- FAD + OPC6-CoA → FADH2 + trans-2-Enoyl-OPC6-CoA in the cytoplasm. OPC-6:0 CoA:oxygen 2-oxidoreductase, encoded by (maker_Scaffold_149-augustus-gene-0.129) or (genemark_Scaffold_2362-abinit-gene-0.3) or (genemark_Scaffold_97-abinit-gene-0.20) or (maker_Scaffold_58-augustus-gene-0.54) or (maker_Scaffold_245-augustus-gene-0.27) or (genemark_Scaffold_1220-abinit-gene-0.13).
- H2O + trans-2-Enoyl-OPC6-CoA → 3-Hydroxy-OPC6-CoA in the cytoplasm. trans-2-enoyl-OPC-6:0 CoA hydratase, encoded by maker_Scaffold_1108-snap-gene-0.33.
- NAD+ + 3-Hydroxy-OPC6-CoA → H+ + NADH + 3-Oxo-OPC6-CoA in the cytoplasm. 3-hydroxy-OPC-6:0 CoA dehydrogenase, encoded by maker_Scaffold_1108-snap-gene-0.33.
- CoA + 3-Oxo-OPC6-CoA → Acetyl-CoA + OPC4-CoA in the cytoplasm. OPC-4:0 CoA:acetyl-CoA acyltransferase, encoded by maker_Scaffold_53-snap-gene-0.110.
- FAD + OPC4-CoA → FADH2 + trans-2-Enoyl-OPC4-CoA in the cytoplasm. OPC-4:0 CoA:oxygen 2-oxidoreductase, encoded by (maker_Scaffold_149-augustus-gene-0.129) or (genemark_Scaffold_2362-abinit-gene-0.3) or (genemark_Scaffold_97-abinit-gene-0.20) or (maker_Scaffold_58-augustus-gene-0.54) or (maker_Scaffold_245-augustus-gene-0.27) or (genemark_Scaffold_1220-abinit-gene-0.13).
- H2O + trans-2-Enoyl-OPC4-CoA → 3-Hydroxy-OPC4-CoA in the cytoplasm. trans-2-enoyl-OPC-4:0 CoA hydratase, encoded by maker_Scaffold_1108-snap-gene-0.33.
- NAD+ + 3-Hydroxy-OPC4-CoA → H+ + NADH + 3-Oxo-OPC4-CoA in the cytoplasm. 3-hydroxy-OPC-4:0 CoA dehydrogenase, encoded by maker_Scaffold_1108-snap-gene-0.33.
- CoA + 3-Oxo-OPC4-CoA → Acetyl-CoA + (+)-7-Isojasmonic acid CoA in the cytoplasm. (+)-7-isojasmonic acid CoA:acetyl-CoA acyltransferase, encoded by maker_Scaffold_53-snap-gene-0.110.
- H2O + (+)-7-Isojasmonic acid CoA → CoA + (+)-7-Isojasmonic acid in the cytoplasm. (+)-7-isojasmonic acid synthesis, no gene assigned.
- (+)-7-Isojasmonic acid → (-)-Jasmonic acid in the cytoplasm. (-)-Jasmonic acid isomerase, no gene assigned.
- trans-4-Hydroxy-L-proline (protein-linked) + NADP+ → 2 H+ + NADPH + 1-pyrroline-5-carboxylate in the cytoplasm. trans-4-Hydroxy-L-proline:NADP+ 5-oxidoreductase, encoded by maker_Scaffold_609-augustus-gene-0.65.
- 2 H2O + NAD+ + 1-pyrroline-5-carboxylate → H+ + NADH + L-erythro-4-Hydroxyglutamate in the cytoplasm. L 1 pyrroline 3 hydroxy 5 carboxylate dehydrogenase, encoded by maker_Scaffold_1946-augustus-gene-0.22.
- 2 H2O + NADP+ + 1-pyrroline-5-carboxylate → H+ + NADPH + L-erythro-4-Hydroxyglutamate in the cytoplasm. L 1 pyrroline 3 hydroxy 5 carboxylate dehydrogenase, encoded by maker_Scaffold_1946-augustus-gene-0.22.
- H+ + H2O + 1-pyrroline-5-carboxylate → L-4-Hydroxyglutamate semialdehyde in the cytoplasm. L 1 Pyrroline 3 hydroxy 5 carboxylate spontaneous conversion to L 4 Hydroxyglutamate semialdehyde, no gene assigned.
- H2O + NAD+ + L-4-Hydroxyglutamate semialdehyde → 2 H+ + NADH + L-erythro-4-Hydroxyglutamate in the cytoplasm. L 4 hydroxyglutamate semialdehyde dehydrogenase, encoded by maker_Scaffold_807-snap-gene-0.107.
- trans-4-Hydroxy-L-proline (protein-linked) + NAD+ → 2 H+ + NADH + 1-pyrroline-5-carboxylate in the cytoplasm. trans-4-Hydroxy-L-proline:NADP+ 5-oxidoreductase, encoded by maker_Scaffold_609-augustus-gene-0.65.
- 2 Ferricytochrome c + NADH ⇌ 2 Ferrocytochrome c + H+ + NAD+ in the chloroplast. ferrocytochrome c recycle, chloroplast, no gene assigned.
- Ferrocytochrome c + 2 H+ + Nitrite → Ferricytochrome c + H2O + Nitric oxide in the chloroplast. nitrite reductase (NO-forming), no gene assigned.
- H+ + NADPH + Oxaloacetate → L-Malate + NADP+ in the chloroplast. malate dehydrogenase (NADP+), encoded by maker_Scaffold_1358-augustus-gene-0.13.
- L-Malate + NADP+ → H+ + NADPH + Oxaloacetate in the chloroplast. malate dehydrogenase, chloroplast (NADP), encoded by maker_Scaffold_1358-augustus-gene-0.13.
- 2-Oxoglutarate + 2 Reduced ferredoxin + L-Glutamine + 2 H+ → 2 Oxidized ferredoxin + 2 L-Glutamate in the chloroplast. glutamate synthase (ferrodoxin dependent), no gene assigned.
- L-Glutamate + H2O + NADP+ → 2-Oxoglutarate + H+ + NADPH + Ammonium in the chloroplast. glutamate dehydrogenase [NAD(P)+], encoded by maker_Scaffold_102-augustus-gene-0.30.
- 2-Oxoglutarate + L-Glutamine + H+ + NADPH → 2 L-Glutamate + NADP+ in the chloroplast. glutamate synthase (NADPH), encoded by XM_002505480.1.2.
- 2-Oxoglutarate + L-Leucine ⇌ 4-Methyl-2-oxopentanoate + L-Glutamate in the chloroplast. branched-chain-amino-acid transaminase, glutamate forming, chloroplast, encoded by maker_Scaffold_1306-snap-gene-0.47.
- 2-Oxoglutarate + L-Valine → 3-Methyl-2-oxobutanoate + L-Glutamate in the chloroplast. branched-chain-amino-acid transaminase, valine forming, chloroplast, encoded by maker_Scaffold_1306-snap-gene-0.47.
- Dihydrolipoamide + NAD+ ⇌ H+ + Lipoamide + NADH in the mitochondrion. dihydrolipoamide dehydrogenase (E3), mitochondrial, encoded by maker_Scaffold_1889-snap-gene-0.22.
- 2-Methyl-1-hydroxybutyl-ThPP + Lipoamide → S-(2-Methylbutanoyl)-dihydrolipoamide + Thiamine diphosphate in the mitochondrion. 3-methyl-2-oxobutanoate dehydrogenase, 2-Methyl-1-hydroxybutyl-ThPP transforming, encoded by genemark_Scaffold_179-abinit-gene-0.24 and maker_Scaffold_814-augustus-gene-0.25.
- S-(2-Methylbutanoyl)-dihydrolipoamide + CoA → (S)-2-Methylbutanoyl-CoA + Dihydrolipoamide in the mitochondrion. dihydrolipoyllysine-residue (2-methylpropanoyl)transferase, 2-Methylbutanoyl-CoA forming, encoded by maker_Scaffold_635-augustus-gene-0.162.
- (S)-2-Methylbutanoyl-CoA + FAD → trans-2-Methylbut-2-enoyl-CoA + FADH2 in the mitochondrion. 2-methylacyl-coa dehydrogenase, trans-2-Methylbut-2-enoyl-CoA forming, encoded by genemark_Scaffold_888-abinit-gene-0.47.
- trans-2-Methylbut-2-enoyl-CoA + H2O → (S)-3-Hydroxy-2-methylbutyryl-CoA in the mitochondrion. enoyl-coa hydratase, 3-Hydroxy-2-methylbutyryl-CoA forming, encoded by maker_Scaffold_23-augustus-gene-0.68.
- (S)-3-Hydroxy-2-methylbutyryl-CoA + NAD+ ⇌ 2-Methyl-3-acetoacetyl-CoA + H+ + NADH in the mitochondrion. (2S,3S)-3-hydroxy-2-methylbutanoyl-CoA:NAD+ oxidoreductase, encoded by (maker_Scaffold_1108-snap-gene-0.33) or (maker_Scaffold_90-augustus-gene-0.15).
- 2-Methyl-3-acetoacetyl-CoA + CoA → Acetyl-CoA + Propanoyl-CoA in the mitochondrion. Acetyl-CoA C-acyltransferase, encoded by maker_Scaffold_53-snap-gene-0.110.
- ATP + Bicarbonate + Propanoyl-CoA → ADP + Phosphate + mmcoa-S in the mitochondrion. Propionyl-CoA carboxylase, encoded by maker_Scaffold_1424-snap-gene-0.42 and maker_Scaffold_756-augustus-gene-0.65.
- (S)-3-Methyl-2-oxopentanoate + H+ + Thiamine diphosphate → 2-Methyl-1-hydroxybutyl-ThPP + CO2 in the mitochondrion. 3-methyl-2-oxobutanoate dehydrogenase, 3-Methyl-2-oxopentanoate transforming, encoded by genemark_Scaffold_179-abinit-gene-0.24 and maker_Scaffold_814-augustus-gene-0.25.
- 4-Methyl-2-oxopentanoate + H+ + Thiamine diphosphate → 3-Methyl-1-hydroxybutyl-ThPP + CO2 in the mitochondrion. 3-methyl-2-oxobutanoate dehydrogenase, 4-Methyl-2-oxopentanoate transforming, encoded by genemark_Scaffold_179-abinit-gene-0.24 and maker_Scaffold_814-augustus-gene-0.25.
- 3-Methyl-1-hydroxybutyl-ThPP + Lipoamide → S-(3-Methylbutanoyl)-dihydrolipoamide + Thiamine diphosphate in the mitochondrion. 3-methyl-2-oxobutanoate dehydrogenase, 3-Methyl-1-hydroxybutyl-ThPP transforming, encoded by genemark_Scaffold_179-abinit-gene-0.24 and maker_Scaffold_814-augustus-gene-0.25.
- S-(3-Methylbutanoyl)-dihydrolipoamide + CoA → Dihydrolipoamide + Isovaleryl-CoA in the mitochondrion. dihydrolipoyllysine-residue (2-methylpropanoyl)transferase, Isovaleryl-CoA forming, encoded by maker_Scaffold_635-augustus-gene-0.162.
- FAD + Isovaleryl-CoA → 3-Methylbut-2-enoyl-CoA + FADH2 in the mitochondrion. isovaleryl-coa dehydrogenase, encoded by genemark_Scaffold_888-abinit-gene-0.47.
- 3-Methylbut-2-enoyl-CoA + H2O ⇌ 3-Hydroxyisovaleryl-CoA in the mitochondrion. enoyl-coa hydratase, 3-Hydroxyisovaleryl-CoA forming, encoded by maker_Scaffold_23-augustus-gene-0.68.
- 2-Methyl-1-hydroxypropyl-ThPP + Lipoamide → S-(2-Methylpropanoyl)-dihydrolipoamide + Thiamine diphosphate in the mitochondrion. 3-methyl-2-oxobutanoate dehydrogenase, 2-Methyl-1-hydroxypropyl-ThPP transforming, encoded by genemark_Scaffold_179-abinit-gene-0.24 and maker_Scaffold_814-augustus-gene-0.25.
- S-(2-Methylpropanoyl)-dihydrolipoamide + CoA → Dihydrolipoamide + Isobutyryl-CoA in the mitochondrion. dihydrolipoyllysine-residue (2-methylpropanoyl)transferase, Isobutyryl-CoA forming, encoded by maker_Scaffold_635-augustus-gene-0.162.
- FAD + Isobutyryl-CoA → 2-Methylprop-2-enoyl-CoA + FADH2 in the mitochondrion. 2-methylacyl-coa dehydrogenase, 2-Methylprop-2-enoyl-CoA forming, encoded by genemark_Scaffold_888-abinit-gene-0.47.
- 2-Methylprop-2-enoyl-CoA + H2O → (S)-3-Hydroxyisobutyryl-CoA in the mitochondrion. enoyl-coa hydratase, 3-Hydroxyisobutyryl-CoA forming, encoded by maker_Scaffold_23-augustus-gene-0.68.
- ATP + H+ + Nicotinate D-ribonucleotide ⇌ Deamino-NAD+ + Diphosphate in the cytoplasm. ATP:nicotinamide-nucleotide adenylyltransferase, encoded by maker_Scaffold_1202-augustus-gene-0.35.
- H2O + Nicotinate D-ribonucleotide ⇌ Nicotinate D-ribonucleoside + Phosphate in the cytoplasm. nicotinate D-ribonucleotide phosphohydrolase, encoded by (augustus_masked_Scaffold_602-abinit-gene-0.2) or (genemark_Scaffold_1268-abinit-gene-0.5) or (maker_Scaffold_53-augustus-gene-0.100).
- ATP + Nicotinate D-ribonucleoside → ADP + H+ + Nicotinate D-ribonucleotide in the cytoplasm. nicotinate D-ribonucleotide synthase (ATP), encoded by maker_Scaffold_2565-augustus-gene-0.12.
- 5,6-Dimethylbenzimidazole + Nicotinate D-ribonucleotide → N1-(5-Phospho-alpha-D-ribosyl)-5,6-dimethylbenzimidazole + H+ + Nicotinate in the cytoplasm. nicotinate-nucleotide---dimethylbenzimidazole phosphoribosyltransferase, no gene assigned.
- N1-(5-Phospho-alpha-D-ribosyl)-5,6-dimethylbenzimidazole + H2O → Phosphate + N1-(alpha-D-ribosyl)-5,6-dimethylbenzimidazole in the cytoplasm. alpha-ribazole synthase, no gene assigned.
- Adenosine 5'-phosphosulfate + ATP → ADP + H+ + 3'-Phosphoadenylyl sulfate in the cytoplasm. ATP:adenylylsulfate 3'-phosphotransferase, encoded by augustus_masked_Scaffold_2722-abinit-gene-0.0.
- ATP + H+ + Sulfate → Adenosine 5'-phosphosulfate + Diphosphate in the cytoplasm. sulfate adenylyltransferase, encoded by (genemark_Scaffold_963-abinit-gene-0.1) or (maker_Scaffold_465-augustus-gene-0.66).
- Adenosine 5'-phosphosulfate + ATP → Sulfate + ap4a in the cytoplasm. APS:ATP adenylyltransferase, no gene assigned.
- ATP + 1,2-Diacyl-sn-glycerol (dihexadecanoyl, n-C16:0) → ADP + H+ + 1,2-dihexadecanoyl-sn-glycerol 3-phosphate in the cytoplasm. diacylglycerol kinase (n-C16:0), encoded by (maker_Scaffold_1614-snap-gene-0.26) or (maker_Scaffold_1527-augustus-gene-0.24).
- H2O + 1,2-dihexadecanoyl-sn-glycerol 3-phosphate → Phosphate + 1,2-Diacyl-sn-glycerol (dihexadecanoyl, n-C16:0) in the cytoplasm. phosphatidate phosphatase (n-C16:0), encoded by (maker_Scaffold_1521-augustus-gene-0.24) or (maker_Scaffold_1571-augustus-gene-0.57).
- ATP + 1,2-Diacyl-sn-glycerol (1-(11Z)-octadecenoyl,2-hexadecanoyl, 18:1(11Z)/16:0) → ADP + H+ + 1-(11Z)-octadecenoyl,2-hexadecanoyl-sn-glycerol 3-phosphate in the cytoplasm. diacylglycerol kinase (18:1(11z)/16:0), encoded by (maker_Scaffold_1614-snap-gene-0.26) or (maker_Scaffold_1527-augustus-gene-0.24).
- H2O + 1-(11Z)-octadecenoyl,2-hexadecanoyl-sn-glycerol 3-phosphate → Phosphate + 1,2-Diacyl-sn-glycerol (1-(11Z)-octadecenoyl,2-hexadecanoyl, 18:1(11Z)/16:0) in the cytoplasm. phosphatidate phosphatase (18:1(11z)/16:0), encoded by (maker_Scaffold_1521-augustus-gene-0.24) or (maker_Scaffold_1571-augustus-gene-0.57).
- ATP + 1,2-Diacyl-sn-glycerol (1-(9Z)-octadecenoyl,2-hexadecanoyl, 18:1(9Z)/16:0) → ADP + H+ + 1-(9Z)-octadecenoyl,2-hexadecanoyl-sn-glycerol 3-phosphate in the cytoplasm. diacylglycerol kinase (18:1(9z)/16:0), encoded by (maker_Scaffold_1614-snap-gene-0.26) or (maker_Scaffold_1527-augustus-gene-0.24).